# Cardiolipin Biosynthesis CL(i-14:0/i-14:0/25:0/a-25:0) (PW594090)

Organism: Bos taurus
Category: Metabolic
Propagated by homology from PW402217

## Reactions among these elements
1. Dihydroxyacetone phosphate + NADH => Glycerol 3-phosphate + NAD; catalyst: Glycerol-3-phosphate dehydrogenase [NAD(+)], cytoplasmic (GPD1)
2. Isotetradecanoyl-CoA + Glycerol 3-phosphate => Coenzyme A + LysoPA(i-14:0/0:0); catalyst: Glycerol-3-phosphate acyltransferase
3. LysoPA(i-14:0/0:0) + Isotetradecanoyl-CoA => PA(i-14:0/i-14:0) + Coenzyme A; catalyst: 1-Acyl-sn-glycerol-3-phosphate acyltransferase epsilon
4. Cytidine triphosphate + PA(i-14:0/i-14:0) => Pyrophosphate + CDP-DG(i-14:0/i-14:0); catalyst: Phosphatidate cytidylyltransferase 2
5. CDP-DG(i-14:0/i-14:0) + Glycerol 3-phosphate => PGP(i-14:0/i-14:0) + Cytidine monophosphate; catalyst: CDP-diacylglycerol--glycerol-3-phosphate 3-phosphatidyltransferase, mitochondrial

## Proteins
Glycerol-3-phosphate dehydrogenase [NAD(+)], cytoplasmic (GPD1, Q5EA88); Glycerol-3-phosphate dehydrogenase [NAD(+)], cytoplasmic (GPD1, Q2HJE6); Phosphatidate cytidylyltransferase 2 (CDS2, A0JNC1); CDP-diacylglycerol--glycerol-3-phosphate 3-phosphatidyltransferase, mitochondrial (PGS1, Q2KJ28); Glycerol-3-phosphate acyltransferase; 1-Acyl-sn-glycerol-3-phosphate acyltransferase epsilon; Phosphatidylglycerophosphatase and protein-tyrosine phosphatase 1; Cardiolipin synthase

## Genes in the diagram
GPAM, AGPAT4, PTPMT1, CRLS1

## Metabolites
CDP-DG(i-14:0/i-14:0); Coenzyme A; Cytidine monophosphate; Cytidine triphosphate; Dihydroxyacetone phosphate; Glycerol 3-phosphate; Hydrogen Ion; Isotetradecanoyl-CoA; LysoPA(i-14:0/0:0); NAD; NADH; PA(i-14:0/i-14:0); PG(16:0/16:0); PGP(i-14:0/i-14:0); Phosphate; Pyrophosphate; Water

## Description
Cardiolipin (CL) is an important component of the inner mitochondrial membrane where it constitutes about 20% of the total lipid composition. It is essential for the optimal function of numerous enzymes that are involved in mitochondrial energy metabolism (Wikipedia). Cardiolipin biosynthesis occurs mainly in the mitochondria, but there also exists an alternative synthesis route for CDP-diacylglycerol that takes place in the endoplasmic reticulum. This second route may supplement this pathway. All membrane-localized enzymes are coloured dark green in the image. First, dihydroxyacetone phosphate (or glycerone phosphate) from glycolysis is used by the cytosolic enzyme glycerol-3-phosphate dehydrogenase [NAD(+)] to synthesize sn-glycerol 3-phosphate. Second, the mitochondrial outer membrane enzyme glycerol-3-phosphate acyltransferase esterifies an acyl-group to the sn-1 position of sn-glycerol 3-phosphate to form 1-acyl-sn-glycerol 3-phosphate (lysophosphatidic acid or LPA). Third, the enzyme 1-acyl-sn-glycerol-3-phosphate acyltransferase converts LPA into phosphatidic acid (PA or 1,2-diacyl-sn-glycerol 3-phosphate) by esterifying an acyl-group to the sn-2 position of the glycerol backbone. PA is then transferred to the inner mitochondrial membrane to continue cardiolipin synthesis. Fourth, magnesium-dependent phosphatidate cytidylyltransferase catalyzes the conversion of PA into CDP-diacylglycerol. Fifth, CDP-diacylglycerol--glycerol-3-phosphate 3-phosphatidyltransferase synthesizes phosphatidylglycerophosphate (PGP). Sixth, phosphatidylglycerophosphatase and protein-tyrosine phosphatase dephosphorylates PGP to form phosphatidylglycerol (PG). Last, cardiolipin synthase catalyzes the synthesis of cardiolipin by transferring a phosphatidyl group from a second CDP-diacylglycerol to PG. It requires a divalent metal cation cofactor.